Faecimonas_gallistercoris_corn_gapFilled_adapted (ParkinsonLab/Chicken_microbiome): palmitate biosynthesis II (type II fatty acid synthase)
Organism: an organism or community that the file does not name
65 reactions and 2 genes.

reaction | equation | compartment | EC | gene rule | PMID
rxn00873_c0: Butanoate:CoA ligase (AMP-forming) | ATP + CoA + Butyrate => PPi + H+ + AMP + Butyryl-CoA | cytosol | 6.2.1.2, 6.2.1.3 | k141_313_29359_27683 | -
rxn00947_c0: Palmitate:CoA ligase (AMP-forming) | ATP + CoA + Palmitate => PPi + H+ + AMP + Palmitoyl-CoA | cytosol | 6.2.1.2, 6.2.1.3 | k141_313_29359_27683 | -
rxn05247_c0: FACOAL140(ISO) | ATP + CoA + fa1 => PPi + AMP + fa1coa | cytosol | 6.2.1.2, 6.2.1.3 | k141_313_29359_27683 | -
rxn05248_c0: FACOAL150(anteiso) | ATP + CoA + fa4 => PPi + AMP + fa4coa | cytosol | 6.2.1.2, 6.2.1.3 | k141_313_29359_27683 | -
rxn05249_c0: FACOAL150(ISO) | ATP + CoA + fa3 => PPi + AMP + fa3coa | cytosol | 6.2.1.2, 6.2.1.3 | k141_313_29359_27683 | -
rxn05250_c0: FACOAL160(ISO) | ATP + CoA + fa6 => PPi + AMP + fa6coa | cytosol | 6.2.1.2, 6.2.1.3 | k141_313_29359_27683 | -
rxn05251_c0: FACOAL170(anteiso) | ATP + CoA + fa12 => PPi + AMP + fa12coa | cytosol | 6.2.1.2, 6.2.1.3 | k141_313_29359_27683 | -
rxn05252_c0: FACOAL170(ISO) | ATP + CoA + fa11 => PPi + AMP + fa11coa | cytosol | 6.2.1.2, 6.2.1.3 | k141_313_29359_27683 | -
rxn05322_c0: Butyryl-[acyl-carrier protein]:malonyl-CoA C-acyltransferase(decarboxylating, oxoacyl- and enoyl-reducing) | H+ + NADH + But-2-enoyl-[acyl-carrier protein] => NAD + Butyryl-ACP | cytosol | 2.3.1.85, 2.3.1.86 | k141_313_29359_27683 | -
rxn05346_c0: butyryl-[acyl-carrier protein]:malonyl-[acyl-carrier-protein] C-acyltransferase (decarboxylating) | H+ + Butyryl-ACP + Malonyl-acyl-carrierprotein- => CO2 + 3-Oxohexanoyl-[acp] + ACP | cytosol | 2.3.1.85, 2.3.1.86 | k141_313_29359_27683 | -
rxn05337_c0: (3R)-3-Hydroxyhexanoyl-[acyl-carrier-protein]:NADP+ oxidoreductase | NADP + D-3-Hydroxyhexanoyl-[acp] <=> H+ + NADPH + 3-Oxohexanoyl-[acp] | cytosol | 2.3.1.85, 2.3.1.86 | k141_313_29359_27683 | -
rxn05324_c0: Dodecanoyl-[acyl-carrier protein]:malonyl-CoA C-acyltransferase(decarboxylating, oxoacyl- and enoyl-reducing) | H+ + NADH + (2E)-Dodecenoyl-[acp] => NAD + Dodecanoyl-ACP | cytosol | 2.3.1.85, 2.3.1.86 | k141_313_29359_27683 | -
rxn05345_c0: dodecanoyl-[acyl-carrier-protein]:malonyl-[acyl-carrier-protein] C-acyltransferase (decarboxylating) | H+ + Dodecanoyl-ACP + Malonyl-acyl-carrierprotein- => CO2 + 3-oxotetradecanoyl-acp + ACP | cytosol | 2.3.1.85, 2.3.1.86 | k141_313_29359_27683 | -
rxn05342_c0: (3R)-3-Hydroxytetradecanoyl-[acyl-carrier-protein]:NADP+ oxidoreductase | NADP + HMA <=> H+ + NADPH + 3-oxotetradecanoyl-acp | cytosol | 2.3.1.85, 2.3.1.86 | k141_313_29359_27683 | -
rxn06556_c0: Dodecanoyl-[acyl-carrier-protein] hydrolase | H2O + Dodecanoyl-ACP => H+ + ACP + ddca | cytosol | 3.1.2.21 | k141_314_5188_3455 | -
rxn09452_c0: acyl-coenzyme A ligase | ATP + CoA + ddca => PPi + H+ + AMP + Lauroyl-CoA | cytosol | 6.2.1.2, 6.2.1.3 | k141_313_29359_27683 | -
rxn05330_c0: (3R)-3-Hydroxybutanoyl-[acyl-carrier-protein] hydro-lyase | D-3-Hydroxyhexanoyl-[acp] <=> H2O + (2E)-Hexenoyl-[acp] | cytosol | 2.3.1.85, 2.3.1.86 | k141_313_29359_27683 | -
rxn05326_c0: Hexanoyl-[acyl-carrier protein]:malonyl-CoA C-acyltransferase(decarboxylating, oxoacyl- and enoyl-reducing) | H+ + NADH + (2E)-Hexenoyl-[acp] => NAD + Hexanoyl-ACP | cytosol | 2.3.1.85, 2.3.1.86 | k141_313_29359_27683 | -
rxn05350_c0: hexanoyl-[acyl-carrier protein]:malonyl-[acyl-carrier-protein] C-acyltransferase (decarboxylating) | H+ + Hexanoyl-ACP + Malonyl-acyl-carrierprotein- => CO2 + 3-oxooctanoyl-acp + ACP | cytosol | 2.3.1.85, 2.3.1.86 | k141_313_29359_27683 | -
rxn05341_c0: (3R)-3-Hydroxyoctanoyl-[acyl-carrier-protein]:NADP+ oxidoreductase | NADP + (R)-3-Hydroxyoctanoyl-[acyl-carrier protein] <=> H+ + NADPH + 3-oxooctanoyl-acp | cytosol | 2.3.1.85, 2.3.1.86 | k141_313_29359_27683 | -
rxn05332_c0: (3R)-3-Hydroxypalmitoyl-[acyl-carrier-protein] hydro-lyase | R-3-hydroxypalmitoyl-acyl-carrierprotein- <=> H2O + (2E)-Hexadecenoyl-[acp] | cytosol | 2.3.1.85, 2.3.1.86 | k141_313_29359_27683 | -
rxn05328_c0: Hexadecanoyl-[acyl-carrier protein]:malonyl-CoA C-acyltransferase(decarboxylating, oxoacyl- and enoyl-reducing) | H+ + NADH + (2E)-Hexadecenoyl-[acp] => NAD + hexadecanoyl-acp | cytosol | 2.3.1.85, 2.3.1.86 | k141_313_29359_27683 | -
rxn05334_c0: (3R)-3-Hydroxybutanoyl-[acyl-carrier-protein] hydro-lyase | (R)-3-Hydroxyoctanoyl-[acyl-carrier protein] => H2O + (2E)-Octenoyl-[acp] | cytosol | 2.3.1.85, 2.3.1.86 | k141_313_29359_27683 | -
rxn05325_c0: Octanoyl-[acyl-carrier protein]:malonyl-CoA C-acyltransferase(decarboxylating, oxoacyl- and enoyl-reducing) | H+ + NADH + (2E)-Octenoyl-[acp] => NAD + Octanoyl-ACP | cytosol | 2.3.1.85, 2.3.1.86 | k141_313_29359_27683 | -
rxn05343_c0: Octanoyl-[acyl-carrier protein]:malonyl-[acyl-carrier-protein] C-acyltransferase (decarboxylating) | H+ + Octanoyl-ACP + Malonyl-acyl-carrierprotein- => CO2 + 3-oxodecanoyl-acp + ACP | cytosol | 2.3.1.85, 2.3.1.86 | k141_313_29359_27683 | -
rxn05338_c0: (3R)-3-Hydroxydecanoyl-[acyl-carrier-protein]:NADP+ oxidoreductase | H+ + NADPH + 3-oxodecanoyl-acp => NADP + (R)-3-Hydroxydecanoyl-[acyl-carrier protein] | cytosol | 2.3.1.85, 2.3.1.86 | k141_313_29359_27683 | -
rxn05333_c0: (3R)-3-Hydroxybutanoyl-[acyl-carrier-protein] hydro-lyase | (R)-3-Hydroxydecanoyl-[acyl-carrier protein] <=> H2O + (2E)-Decenoyl-[acp] | cytosol | 2.3.1.85, 2.3.1.86 | k141_313_29359_27683 | -
rxn05327_c0: Decanoyl-[acyl-carrier protein]:malonyl-CoA C-acyltransferase(decarboxylating, oxoacyl- and enoyl-reducing) | H+ + NADH + (2E)-Decenoyl-[acp] => NAD + Decanoyl-ACP | cytosol | 2.3.1.85, 2.3.1.86 | k141_313_29359_27683 | -
rxn05348_c0: Decanoyl-[acyl-carrier protein]:malonyl-[acyl-carrier-protein] C-acyltransferase (decarboxylating) | H+ + Decanoyl-ACP + Malonyl-acyl-carrierprotein- => CO2 + 3-oxododecanoyl-acp + ACP | cytosol | 2.3.1.85, 2.3.1.86 | k141_313_29359_27683 | -
rxn05340_c0: (3R)-3-Hydroxydodecanoyl-[acyl-carrier-protein]:NADP+ oxidoreductase | NADP + D-3-Hydroxydodecanoyl-[acp] <=> H+ + NADPH + 3-oxododecanoyl-acp | cytosol | 2.3.1.85, 2.3.1.86 | k141_313_29359_27683 | -
rxn08433_c0: fatty-acyl-ACP hydrolase | H2O + Decanoyl-ACP => H+ + ACP + Decanoate | cytosol | 3.1.2.14 | - | -
rxn09453_c0: fatty-acid--CoA ligase (decanoate), peroxisomal | ATP + CoA + Decanoate => PPi + H+ + AMP + Decanoyl-CoA | cytosol | 6.2.1.2, 6.2.1.3 | k141_313_29359_27683 | -
rxn08438_c0: fatty-acyl-ACP hydrolase | H2O + Octanoyl-ACP => H+ + ACP + octanoate | cytosol | 3.1.2.14 | - | -
rxn09444_c0: octanoyl-CoA ligase | ATP + CoA + octanoate => PPi + H+ + AMP + Octanoyl-CoA | cytosol | 6.2.1.2, 6.2.1.3 | k141_313_29359_27683 | -
rxn05335_c0: (3R)-3-Hydroxypalmitoyl-[acyl-carrier-protein] hydro-lyase | HMA <=> H2O + (2E)-Tetradecenoyl-[acp] | cytosol | 2.3.1.85, 2.3.1.86 | k141_313_29359_27683 | -
rxn05323_c0: Tetradecanoyl-[acyl-carrier protein]:malonyl-CoA C-acyltransferase(decarboxylating, oxoacyl- and enoyl-reducing) | H+ + NADH + (2E)-Tetradecenoyl-[acp] => NAD + Myristoyl-ACP | cytosol | 2.3.1.85, 2.3.1.86 | k141_313_29359_27683 | -
rxn05344_c0: Tetradecanoyl-[acyl-carrier protein]:malonyl-[acyl-carrier-protein] C-acyltransferase (decarboxylating) | H+ + Myristoyl-ACP + Malonyl-acyl-carrierprotein- => CO2 + 3-oxohexadecanoyl-acp + ACP | cytosol | 2.3.1.85, 2.3.1.86 | k141_313_29359_27683 | -
rxn05336_c0: (3R)-3-Hydroxypalmitoyl-[acyl-carrier-protein]:NADP+ oxidoreductase | NADP + R-3-hydroxypalmitoyl-acyl-carrierprotein- <=> H+ + NADPH + 3-oxohexadecanoyl-acp | cytosol | 2.3.1.85, 2.3.1.86 | k141_313_29359_27683 | -
rxn08434_c0: fatty-acyl-ACP hydrolase | H2O + Myristoyl-ACP => H+ + ACP + Myristic acid | cytosol | 3.1.2.14 | - | -
rxn05736_c0: acyl-coenzyme A ligase | ATP + CoA + Myristic acid => PPi + H+ + AMP + Myristoyl-CoA | cytosol | 6.2.1.2, 6.2.1.3 | k141_313_29359_27683 | -
rxn05339_c0: (3R)-3-Hydroxybutanoyl-[acyl-carrier protein]:NADP+ oxidoreductase | NADP + (R)-3-Hydroxybutanoyl-[acyl-carrier protein] <=> H+ + NADPH + Acetoacetyl-ACP | cytosol | 2.3.1.85, 2.3.1.86 | k141_313_29359_27683 | -
rxn05347_c0: Acyl-[acyl-carrier-protein]:malonyl-[acyl-carrier-protein] C-acyltransferase (decarboxylating) | H+ + Malonyl-acyl-carrierprotein- + Acetyl-ACP => CO2 + Acetoacetyl-ACP + ACP | cytosol | 2.3.1.85, 2.3.1.86 | k141_313_29359_27683 | -
rxn08448_c0: fatty-acid-CoA ligase (decanoate transport via vectoral Co-A coupling) | ATP [cytosol] + CoA [cytosol] + H+ [extracellular space] + Decanoate [extracellular space] => PPi [cytosol] + 2 H+ [cytosol] + AMP [cytosol] + Decanoyl-CoA [cytosol] | several | 6.2.1.2, 6.2.1.3 | k141_313_29359_27683 | -
rxn08449_c0: fatty-acid-CoA ligase (dodecanoate transport via vectoral Co-A coupling) | ATP [cytosol] + CoA [cytosol] + H+ [extracellular space] + ddca [extracellular space] => PPi [cytosol] + 2 H+ [cytosol] + AMP [cytosol] + Lauroyl-CoA [cytosol] | several | 6.2.1.2, 6.2.1.3 | k141_313_29359_27683 | -
rxn08450_c0: fatty-acid-CoA ligase (tetradecanoate transport via vectoral Co-A coupling) | ATP [cytosol] + CoA [cytosol] + H+ [extracellular space] + Myristic acid [extracellular space] => PPi [cytosol] + 2 H+ [cytosol] + AMP [cytosol] + Myristoyl-CoA [cytosol] | several | 6.2.1.2, 6.2.1.3 | k141_313_29359_27683 | -
rxn08451_c0: fatty-acid-CoA ligase (tetradecenoate transport via vectoral Co-A coupling) | ATP [cytosol] + CoA [cytosol] + H+ [extracellular space] + tetradecenoate [extracellular space] => PPi [cytosol] + H+ [cytosol] + AMP [cytosol] + Tetradecenoyl-CoA [cytosol] | several | 6.2.1.2, 6.2.1.3 | k141_313_29359_27683 | -
rxn08452_c0: fatty-acid-CoA ligase (hexadecanoate transport via vectoral Co-A coupling) | ATP [cytosol] + CoA [cytosol] + H+ [extracellular space] + Palmitate [extracellular space] => PPi [cytosol] + 2 H+ [cytosol] + AMP [cytosol] + Palmitoyl-CoA [cytosol] | several | 6.2.1.2, 6.2.1.3 | k141_313_29359_27683 | -
rxn08453_c0: fatty-acid-CoA ligase (hexadecenoate transport via vectoral Co-A coupling) | ATP [cytosol] + CoA [cytosol] + H+ [extracellular space] + hexadecenoate [extracellular space] => PPi [cytosol] + H+ [cytosol] + AMP [cytosol] + Hexadecenoyl-CoA [cytosol] | several | 6.2.1.2, 6.2.1.3 | k141_313_29359_27683 | -
rxn08454_c0: fatty-acid-CoA ligase (octadecanoate transport via vectoral Co-A coupling) | ATP [cytosol] + CoA [cytosol] + H+ [extracellular space] + ocdca [extracellular space] => PPi [cytosol] + 2 H+ [cytosol] + AMP [cytosol] + strcoa [cytosol] | several | 6.2.1.2, 6.2.1.3 | k141_313_29359_27683 | -
rxn08455_c0: fatty-acid-CoA ligase (octadecenoate transport via vectoral Co-A coupling) | ATP [cytosol] + CoA [cytosol] + H+ [extracellular space] + octadecenoate [extracellular space] => PPi [cytosol] + H+ [cytosol] + AMP [cytosol] + Octadecenoyl-CoA [cytosol] | several | 6.2.1.2, 6.2.1.3 | k141_313_29359_27683 | -
rxn08456_c0: fatty-acid-CoA ligase (hexanoate transport via vectoral Co-A coupling) | ATP [cytosol] + CoA [cytosol] + H+ [extracellular space] + Hexanoate [extracellular space] => PPi [cytosol] + 2 H+ [cytosol] + AMP [cytosol] + Hexanoyl-CoA [cytosol] | several | 6.2.1.2, 6.2.1.3 | k141_313_29359_27683 | -
rxn08457_c0: fatty-acid-CoA ligase (octanoate transport via vectoral Co-A coupling) | ATP [cytosol] + CoA [cytosol] + H+ [extracellular space] + octanoate [extracellular space] => PPi [cytosol] + 2 H+ [cytosol] + AMP [cytosol] + Octanoyl-CoA [cytosol] | several | 6.2.1.2, 6.2.1.3 | k141_313_29359_27683 | -
rxn09447_c0: fatty-acid--CoA ligase (octadecynoate) | ATP + CoA + octadecynoate => PPi + AMP + Octadecynoyl-CoA | cytosol | 6.2.1.2, 6.2.1.3 | k141_313_29359_27683 | -
rxn09456_c0: fatty-acyl-ACP hydrolase | H2O + Octadecanoyl-ACP => H+ + ACP + ocdca | cytosol | 3.1.2.14 | - | -
rxn09449_c0: acyl-coenzyme A ligase | ATP + CoA + ocdca => PPi + H+ + AMP + strcoa | cytosol | 6.2.1.2, 6.2.1.3 | k141_313_29359_27683 | -
rxn10019_c0: fatty-acid--CoA ligase (Iso-C16:1) | ATP + CoA + Fatty acid (Iso-C16:1) <=> PPi + H+ + AMP + Iso-C16:1 CoA | cytosol | 6.2.1.2, 6.2.1.3 | k141_313_29359_27683 | -
rxn10020_c0: fatty-acid--CoA ligase (anteiso-C17:1) | ATP + CoA + Fatty acid (Anteiso-C17:1) <=> PPi + H+ + AMP + Anteiso-C17:1 CoA | cytosol | 6.2.1.2, 6.2.1.3 | k141_313_29359_27683 | -
rxn10021_c0: fatty-acid--CoA ligase (Iso-C17:1) | ATP + CoA + Fatty acid (Iso-C17:1) <=> PPi + H+ + AMP + Iso-C17:1 CoA | cytosol | 6.2.1.2, 6.2.1.3 | k141_313_29359_27683 | -
rxn10404_c0: fatty-acid--CoA ligase (Iso-C14:0) | ATP + CoA + fa1 => PPi + AMP + Iso-C14:0 CoA | cytosol | 6.2.1.2, 6.2.1.3 | k141_313_29359_27683 | -
rxn10405_c0: fatty-acid--CoA ligase (anteiso-C15:0) | ATP + CoA + fa4 => PPi + AMP + Anteiso-C15:0 CoA | cytosol | 6.2.1.2, 6.2.1.3 | k141_313_29359_27683 | -
rxn10406_c0: fatty-acid--CoA ligase (Iso-C15:0) | ATP + CoA + fa3 => PPi + AMP + Iso-C15:0 CoA | cytosol | 6.2.1.2, 6.2.1.3 | k141_313_29359_27683 | -
rxn10407_c0: fatty-acid--CoA ligase (Iso-C16:0) | ATP + CoA + fa6 => PPi + AMP + Iso-C16:0 CoA | cytosol | 6.2.1.2, 6.2.1.3 | k141_313_29359_27683 | -
rxn10409_c0: fatty-acid--CoA ligase (Iso-C17:0) | ATP + CoA + fa11 => PPi + AMP + Iso-C17:0 CoA | cytosol | 6.2.1.2, 6.2.1.3 | k141_313_29359_27683 | -
rxn12282_c0: acyl coa transferase (c18:1(c9)) | ATP + CoA + Oleate => PPi + H+ + AMP + cis-octadec-9-enoyl-coa | cytosol | 6.2.1.2, 6.2.1.3 | k141_313_29359_27683 | -
rxn34724_c0: RXN-9548 | H2O + Stearoyl-[acyl-carrier protein] => H+ + ACP + ocdca | cytosol | 3.1.2.14 | - | -

Genes: k141_313_29359_27683, k141_314_5188_3455